A KEGG organism pathway
Organism: Streptococcus thermophilus ASCC 1275 (Prokaryotes > Bacteria > Bacilli > Streptococcus)
The steps and any description are KEGG's general ones. This genome's genes are matched to them by orthology.
Only part of this genome's gene assignments is listed here. (part 4 of 4)

Further reactions
  UDP-N-acetylmuramoyl-L-alanyl-D-glutamyl-6-carboxy-L-lysyl-D-alanyl-D-alanine <=> Undecaprenyl-diphospho-N-acetylmuramoyl-L-alanyl-D-glutamyl-meso-2,6-diaminopimeloyl-D-alanyl-D-alanine. UDP-N-acetylmuramoyl-L-alanyl-D-glutamyl-6-carboxy-L-lysyl-D-alanyl-D-alanine + di-trans,poly-cis-Undecaprenyl phosphate <=> UMP + Undecaprenyl-diphospho-N-acetylmuramoyl-L-alanyl-D-glutamyl-meso-2,6-diaminopimeloyl-D-alanyl-D-alanine (R05630, EC 2.7.8.13). Catalysed by phospho-N-acetylmuramoyl-pentapeptide-transferase: T303_09340.
  Undecaprenyl-diphospho-N-acetylmuramoyl-L-alanyl-D-glutamyl-meso-2,6-diaminopimeloyl-D-alanyl-D-alanine <=> Undecaprenyl-diphospho-N-acetylmuramoyl-(N-acetylglucosamine)-L-alanyl-D-glutamyl-meso-2,6-diaminopimeloyl-D-alanyl-D-alanine. Undecaprenyl-diphospho-N-acetylmuramoyl-L-alanyl-D-glutamyl-meso-2,6-diaminopimeloyl-D-alanyl-D-alanine + UDP-N-acetyl-alpha-D-glucosamine <=> Undecaprenyl-diphospho-N-acetylmuramoyl-(N-acetylglucosamine)-L-alanyl-D-glutamyl-meso-2,6-diaminopimeloyl-D-alanyl-D-alanine + UDP (R05032, EC 2.4.1.227). Catalysed by UDP-N-acetylglucosamine--N-acetylmuramyl-(pentapeptide) pyrophosphoryl-undecaprenol N-acetylglucosamine transferase: T303_04870.
  Sucrose <=> D-Glucose + D-Fructose. Sucrose + H2O <=> D-Fructose + D-Glucose (R00801, EC 3.2.1.26). Catalysed by beta-fructofuranosidase: T303_09510.
  O-Succinyl-L-homoserine <=> 2-Oxobutanoate. O-Succinyl-L-homoserine + H2O <=> 2-Oxobutanoate + Succinate + Ammonia (R00999, EC 2.5.1.48). Catalysed by cystathionine gamma-synthase: T303_02895.
  O-Succinyl-L-homoserine <=> L-Homocysteine. O-Succinyl-L-homoserine + Hydrogen sulfide <=> L-Homocysteine + Succinate (R01288, EC 2.5.1.48). Catalysed by cystathionine gamma-synthase: T303_02895.
  Nicotinate D-ribonucleotide <=> Nicotinate. Nicotinate D-ribonucleotide + Diphosphate + ADP + Orthophosphate <=> Nicotinate + 5-Phospho-alpha-D-ribose 1-diphosphate + ATP + H2O + H+ (R01724, EC 6.3.4.21). Catalysed by nicotinate phosphoribosyltransferase: T303_02330.
  Nicotinate D-ribonucleotide <=> Nicotinate D-ribonucleoside. Nicotinate D-ribonucleotide + H2O <=> Nicotinate D-ribonucleoside + Orthophosphate (R03346, EC 3.1.3.5). Catalysed by 5'-nucleotidase / UDP-sugar diphosphatase: T303_05935.
  Nicotinate D-ribonucleoside <=> Nicotinate. Nicotinate D-ribonucleoside + Orthophosphate <=> Nicotinate + alpha-D-Ribose 1-phosphate + H+ (R02295, EC 2.4.2.1). Catalysed by purine-nucleoside phosphorylase: T303_06445; purine-nucleoside phosphorylase: T303_06430.
  NAD+ <=> NADP+. ATP + NAD+ <=> ADP + NADP+ (R00104, EC 2.7.1.23). Catalysed by NAD+ kinase: T303_08150.
  dGDP <=> dGTP. dGTP + Pyruvate <=> dGDP + Phosphoenolpyruvate (R01858, EC 2.7.1.40). Catalysed by pyruvate kinase: T303_06840.
  dGDP <=> dGMP. ATP + dGMP <=> ADP + dGDP (R02090, EC 2.7.4.8). Catalysed by guanylate kinase: T303_08035.
  dCDP <=> dCMP. ATP + dCMP <=> ADP + dCDP (R01665, EC 2.7.4.25). Catalysed by CMP/dCMP kinase: T303_06520.
  L-Alanine <=> D-Alanine (R00401, EC 5.1.1.1). Catalysed by alanine racemase: T303_09465.
  2,3-Dihydroxytoluene <=> 2-Hydroxy-6-keto-2,4-heptadienoate. 2,3-Dihydroxytoluene + Oxygen <=> 2-Hydroxy-6-keto-2,4-heptadienoate (R04089, EC 1.13.11.2). Catalysed by catechol 2,3-dioxygenase: T303_07650.
  Indole <=> L-Tryptophan. L-Serine + Indole <=> L-Tryptophan + H2O (R00674, EC 4.2.1.20). Catalysed by tryptophan synthase alpha chain: T303_08760; tryptophan synthase beta chain: T303_08765.
  Pyridoxamine phosphate <=> Pyridoxamine. ATP + Pyridoxamine <=> ADP + Pyridoxamine phosphate (R02493, EC 2.7.1.35). Catalysed by pyridoxine kinase: T303_01865.
  O-Phospho-L-serine <=> L-Cysteine. O-Phospho-L-serine + Hydrogen sulfide <=> L-Cysteine + Orthophosphate (R07274, EC 2.5.1.47). Catalysed by cysteine synthase: T303_02960.
  Thymidine <=> dTMP. ATP + Thymidine <=> ADP + dTMP (R01567, EC 2.7.1.21). Catalysed by thymidine kinase: T303_04955.
  Thymidine <=> dTMP. dTMP + H2O <=> Thymidine + Orthophosphate (R01569, EC 3.1.3.5, 3.1.3.-). Catalysed by 5'-nucleotidase / UDP-sugar diphosphatase: T303_05935; pyrimidine 5'-nucleotidase: T303_07455.
  Biotin <=> Biotinyl-5'-AMP. ATP + Biotin <=> Diphosphate + Biotinyl-5'-AMP (R01074, EC 6.3.4.15). Catalysed by BirA family transcriptional regulator, biotin operon repressor / biotin---[acetyl-CoA-carboxylase] ligase: T303_06705.
  Biotinyl-5'-AMP <=> Holo-[carboxylase]. Biotinyl-5'-AMP + Apo-[carboxylase] <=> AMP + Holo-[carboxylase] (R05145, EC 6.3.4.15). Catalysed by BirA family transcriptional regulator, biotin operon repressor / biotin---[acetyl-CoA-carboxylase] ligase: T303_06705.
  Urea <=> HCO3-. Urea + 2 H2O <=> HCO3- + 2 Ammonia (R13420, EC 3.5.1.5). Catalysed by urease subunit alpha: T303_02590; urease subunit beta: T303_02585; urease subunit gamma: ureA (T303_02580).
  HCO3- <=> CO2. HCO3- + H+ <=> CO2 + H2O (R10092, EC 4.2.1.1). Catalysed by carbonic anhydrase: T303_00055; carbonic anhydrase: T303_09125.
  Starch <=> Dextrin. Starch <=> Dextrin + Maltose (R02112, EC 3.2.1.1). Catalysed by alpha-amylase: T303_08530.
  Maltodextrin <=> Maltose. Maltodextrin + H2O <=> Maltose (R11262, EC 3.2.1.1). Catalysed by alpha-amylase: T303_08530.
  Maltose <=> D-Glucose. Amylose + n D-Glucose <=> n Maltose (R05196, EC 2.4.1.25). Catalysed by 4-alpha-glucanotransferase: T303_06085.
  Tetrahydrobiopterin <=> 7,8-Dihydrobiopterin. Tetrahydrobiopterin + NADP+ <=> 7,8-Dihydrobiopterin + NADPH + H+ (R11765, EC 1.5.1.3). Catalysed by dihydrofolate reductase: T303_04050.
  Propanoate <=> Propanoyl phosphate. ATP + Propanoate <=> ADP + Propanoyl phosphate (R01353, EC 2.7.2.1). Catalysed by acetate kinase: T303_00220.
  D-Tagatose 6-phosphate <=> D-Tagatose 1,6-bisphosphate. D-Tagatose 6-phosphate + ATP <=> D-Tagatose 1,6-bisphosphate + ADP (R03236, EC 2.7.1.11). Catalysed by 6-phosphofructokinase 1: T303_06845.
  D-Tagatose 6-phosphate <=> D-Tagatose 1,6-bisphosphate. CTP + D-Tagatose 6-phosphate <=> CDP + D-Tagatose 1,6-bisphosphate (R03237, EC 2.7.1.11). Catalysed by 6-phosphofructokinase 1: T303_06845.
  D-Tagatose 6-phosphate <=> D-Tagatose 1,6-bisphosphate. UTP + D-Tagatose 6-phosphate <=> UDP + D-Tagatose 1,6-bisphosphate (R03238, EC 2.7.1.11). Catalysed by 6-phosphofructokinase 1: T303_06845.
  D-Tagatose 6-phosphate <=> D-Tagatose 1,6-bisphosphate. ITP + D-Tagatose 6-phosphate <=> IDP + D-Tagatose 1,6-bisphosphate (R03239, EC 2.7.1.11). Catalysed by 6-phosphofructokinase 1: T303_06845.
  myo-Inositol 4-phosphate <=> myo-Inositol. myo-Inositol 4-phosphate + H2O <=> myo-Inositol + Orthophosphate (R01186, EC 3.1.3.25). Catalysed by myo-inositol-1(or 4)-monophosphatase: T303_06020.
  3'-Phosphoadenylyl sulfate <=> Adenylyl sulfate. 3'-Phosphoadenylyl sulfate + H2O <=> Adenylyl sulfate + Orthophosphate (R00508, EC 3.1.3.7). Catalysed by bifunctional oligoribonuclease and PAP phosphatase NrnA: T303_04940.
  UDP-L-arabinose <=> UDP-L-arabinofuranose (R09009, EC 5.4.99.9). Catalysed by UDP-galactopyranose mutase: T303_06336.
  Lactose <=> alpha-D-Glucose + D-Galactose. Lactose + H2O <=> alpha-D-Glucose + D-Galactose (R01678, EC 3.2.1.23). Catalysed by beta-galactosidase: T303_07865.
  Raffinose <=> Melibiose. Raffinose + H2O <=> Melibiose + D-Fructose (R02410, EC 3.2.1.26). Catalysed by beta-fructofuranosidase: T303_09510.
  Stachyose <=> D-Gal alpha 1->6D-Gal alpha 1->6D-Glucose. Stachyose + H2O <=> D-Gal alpha 1->6D-Gal alpha 1->6D-Glucose + D-Fructose (R03635, EC 3.2.1.26). Catalysed by beta-fructofuranosidase: T303_09510.
  sn-Glycerol 3-phosphate <=> Glycerone phosphate. sn-Glycerol 3-phosphate + NAD+ <=> Glycerone phosphate + NADH + H+ (R00842, EC 1.1.1.94). Catalysed by glycerol-3-phosphate dehydrogenase (NAD(P)+): T303_00100.
  sn-Glycerol 3-phosphate <=> Glycerone phosphate. sn-Glycerol 3-phosphate + NADP+ <=> Glycerone phosphate + NADPH + H+ (R00844, EC 1.1.1.94). Catalysed by glycerol-3-phosphate dehydrogenase (NAD(P)+): T303_00100.
  sn-Glycerol 3-phosphate <=> 1-Acyl-sn-glycerol 3-phosphate. Acyl phosphate + sn-Glycerol 3-phosphate <=> 1-Acyl-sn-glycerol 3-phosphate + Orthophosphate (R12241, EC 2.3.1.275). Catalysed by acyl phosphate:glycerol-3-phosphate acyltransferase: T303_04090.
  1,2-Diacyl-sn-glycerol <=> Phosphatidate. ATP + 1,2-Diacyl-sn-glycerol <=> ADP + Phosphatidate (R02240, EC 2.7.1.107). Catalysed by diacylglycerol kinase (ATP): T303_08595.
  Diglucosyldiacylglycerol <=> Glycerophosphoglycoglycerolipid. Phosphatidylglycerol + Diglucosyldiacylglycerol <=> 1,2-Diacyl-sn-glycerol + Glycerophosphoglycoglycerolipid (R05081, EC 2.7.8.20). Catalysed by lipoteichoic acid synthase: T303_04355.
  1,2-Diacyl-sn-glycerol <=> 1,2-Diacyl-3-alpha-D-glucosyl-sn-glycerol. UDP-glucose + 1,2-Diacyl-sn-glycerol <=> UDP + 1,2-Diacyl-3-alpha-D-glucosyl-sn-glycerol (R10850, EC 2.4.1.337). Catalysed by 1,2-diacylglycerol 3-alpha-glucosyltransferase: T303_03995.
  1,2-Diacyl-3-alpha-D-glucosyl-sn-glycerol <=> alpha-Kojibiosyldiacylglycerol. UDP-glucose + 1,2-Diacyl-3-alpha-D-glucosyl-sn-glycerol <=> UDP + alpha-Kojibiosyldiacylglycerol (R05164, EC 2.4.1.208). Catalysed by 1,2-diacylglycerol-3-alpha-glucose alpha-1,2-glucosyltransferase: T303_03990.
  alpha-Kojibiosyldiacylglycerol <=> Glycerophosphoglycoglycerolipid. Phosphatidylglycerol + alpha-Kojibiosyldiacylglycerol <=> 1,2-Diacyl-sn-glycerol + Glycerophosphoglycoglycerolipid (R10849, EC 2.7.8.20). Catalysed by lipoteichoic acid synthase: T303_04355.
  N-Acetyl-D-glucosamine 6-phosphate <=> D-Glucosamine 6-phosphate. N-Acetyl-D-glucosamine 6-phosphate + H2O <=> D-Glucosamine 6-phosphate + Acetate (R02059, EC 3.5.1.25). Catalysed by N-acetylglucosamine-6-phosphate deacetylase: T303_03610.
  CDP-diacylglycerol <=> Phosphatidylglycerophosphate. CDP-diacylglycerol + sn-Glycerol 3-phosphate <=> CMP + Phosphatidylglycerophosphate (R01801, EC 2.7.8.5). Catalysed by CDP-diacylglycerol---glycerol-3-phosphate 3-phosphatidyltransferase: T303_01005.
  Phosphatidylglycerophosphate <=> Phosphatidylglycerol. Phosphatidylglycerophosphate + H2O <=> Phosphatidylglycerol + Orthophosphate (R02029, EC 3.1.3.27). Catalysed by phosphatidylglycerophosphatase: T303_08945.
  Cardiolipin <=> Phosphatidylglycerol. 2 Phosphatidylglycerol <=> Cardiolipin + Glycerol (R07390, EC 2.7.8.-). Catalysed by cardiolipin synthase A/B: T303_07445.
  D-Glucose 6-phosphate <=> D-Glucose. ATP + D-Glucose <=> ADP + D-Glucose 6-phosphate (R00299, EC 2.7.1.2). Catalysed by glucokinase: T303_04850.
  D-Glucose 6-phosphate <=> D-Fructose 6-phosphate (R00771, EC 5.3.1.9). Catalysed by glucose-6-phosphate isomerase: T303_02195.
  Lactosylceramide <=> Glucosylceramide. Lactosylceramide + H2O <=> Glucosylceramide + D-Galactose (R03355, EC 3.2.1.23). Catalysed by beta-galactosidase: T303_07865.
  Cys-Gly <=> Glycine + L-Cysteine. Cys-Gly + H2O <=> L-Cysteine + Glycine (R00899, EC 3.4.11.2). Catalysed by aminopeptidase N: T303_06060.
  R-S-Cysteinylglycine <=> S-Substituted L-cysteine. R-S-Cysteinylglycine + H2O <=> S-Substituted L-cysteine + Glycine (R04951, EC 3.4.11.2). Catalysed by aminopeptidase N: T303_06060.
  Glutathione disulfide <=> Glutathione. 2 Glutathione + NADP+ <=> Glutathione disulfide + NADPH + H+ (R00115, EC 1.8.1.7). Catalysed by glutathione reductase (NADPH): T303_03165.
  L-Asparagine <=> L-Aspartate. ATP + L-Aspartate + Ammonia <=> AMP + Diphosphate + L-Asparagine (R00483, EC 6.3.1.1). Catalysed by aspartate--ammonia ligase: T303_03050.
  L-Asparagine <=> L-Aspartate. L-Asparagine + H2O <=> L-Aspartate + Ammonia (R00485, EC 3.5.1.1). Catalysed by L-asparaginase: T303_09450.
  ITP <=> IMP. ITP + H2O <=> IMP + Diphosphate (R00720, EC 3.6.1.66). Catalysed by XTP/dITP diphosphohydrolase: T303_02485.
  ITP <=> IDP. ATP + IDP <=> ADP + ITP (R00722, EC 2.7.4.6). Catalysed by nucleoside-diphosphate kinase: T303_05660.
  ADP-ribose <=> D-Ribose 5-phosphate. ADP-ribose + H2O <=> AMP + D-Ribose 5-phosphate (R01054, EC 3.6.1.13, 3.6.1.-). Catalysed by ADP-ribose diphosphatase: T303_03960.
  O-Acetyl-L-homoserine <=> L-Homocysteine. O-Acetyl-L-homoserine + Hydrogen sulfide <=> L-Homocysteine + Acetate (R01287, EC 2.5.1.49). Catalysed by O-acetylhomoserine (thiol)-lyase: T303_05970.
  L-Asparagine <=> 2-Oxosuccinamate. L-Asparagine + 2-Oxo acid <=> 2-Oxosuccinamate + L-Amino acid (R01346, EC 2.6.1.14). Catalysed by asparagine---oxo-acid transaminase: T303_05290.
  2-Oxosuccinamate <=> Oxaloacetate. 2-Oxosuccinamate + H2O <=> Oxaloacetate + Ammonia (R00348, EC 3.5.1.3). Catalysed by omega-amidase: T303_03415.
  Deoxycytidine <=> dCMP. dCMP + H2O <=> Deoxycytidine + Orthophosphate (R01664, EC 3.1.3.5, 3.1.3.-). Catalysed by 5'-nucleotidase / UDP-sugar diphosphatase: T303_05935; pyrimidine 5'-nucleotidase: T303_07455.
  (R)-S-Lactoylglutathione <=> (R)-Lactate. (R)-S-Lactoylglutathione + H2O <=> Glutathione + (R)-Lactate (R01736, EC 3.1.2.6). Catalysed by hydroxyacylglutathione hydrolase: T303_05275.
  O-Acetyl-L-homoserine <=> L-Homoserine. Acetyl-CoA + L-Homoserine <=> CoA + O-Acetyl-L-homoserine (R01776, EC 2.3.1.31). Catalysed by homoserine O-succinyltransferase/O-acetyltransferase: T303_06975.
  O-Acetyl-L-homoserine <=> L-Homocysteine. O-Acetyl-L-homoserine + Thiosulfate + Thioredoxin + H+ <=> L-Homocysteine + Sulfite + Thioredoxin disulfide + Acetate (R02026). Catalysed by cystathionine gamma-synthase: T303_02895; O-acetylhomoserine (thiol)-lyase: T303_05970.
  Nicotinamide-beta-riboside <=> Nicotinamide. Nicotinamide-beta-riboside + Orthophosphate <=> Nicotinamide + alpha-D-Ribose 1-phosphate (R02294, EC 2.4.2.1). Catalysed by purine-nucleoside phosphorylase: T303_06445; purine-nucleoside phosphorylase: T303_06430.
  Nicotinamide-beta-riboside <=> Nicotinamide D-ribonucleotide. Nicotinamide D-ribonucleotide + H2O <=> Nicotinamide-beta-riboside + Orthophosphate (R02323, EC 3.1.3.5). Catalysed by 5'-nucleotidase / UDP-sugar diphosphatase: T303_05935.
  Nicotinamide D-ribonucleotide <=> NAD+. ATP + Nicotinamide D-ribonucleotide <=> Diphosphate + NAD+ (R00137, EC 2.7.7.1, 2.7.7.18). Catalysed by nicotinate-nucleotide adenylyltransferase: nadD; HTH-type transcriptional regulator, transcriptional repressor of NAD biosynthesis genes: T303_03255.
  Nicotinamide-beta-riboside <=> Nicotinamide D-ribonucleotide. ATP + Nicotinamide-beta-riboside <=> ADP + Nicotinamide D-ribonucleotide (R02324, EC 2.7.1.22). Catalysed by HTH-type transcriptional regulator, transcriptional repressor of NAD biosynthesis genes: T303_03255.
  Deoxycytidine <=> Deoxyuridine. Deoxycytidine + H2O <=> Deoxyuridine + Ammonia (R02485, EC 3.5.4.5). Catalysed by cytidine deaminase: T303_05250.
  Deoxyuridine <=> dUMP. ATP + Deoxyuridine <=> ADP + dUMP (R02099, EC 2.7.1.21). Catalysed by thymidine kinase: T303_04955.
  Deoxyuridine <=> dUMP. dUMP + H2O <=> Deoxyuridine + Orthophosphate (R02102, EC 3.1.3.5, 3.1.3.-). Catalysed by 5'-nucleotidase / UDP-sugar diphosphatase: T303_05935; pyrimidine 5'-nucleotidase: T303_07455.
  Deoxyuridine <=> Uracil. Deoxyuridine + Orthophosphate <=> Uracil + 2-Deoxy-D-ribose 1-phosphate (R02484, EC 2.4.2.1). Catalysed by purine-nucleoside phosphorylase: T303_06445; purine-nucleoside phosphorylase: T303_06430.
  (R)-S-Lactoylglutathione <=> Methylglyoxal. (R)-S-Lactoylglutathione <=> Glutathione + Methylglyoxal (R02530, EC 4.4.1.5). Catalysed by lactoylglutathione lyase: T303_08485.
  beta-D-Fructose 6-phosphate <=> alpha-D-Glucose 6-phosphate. alpha-D-Glucose 6-phosphate <=> beta-D-Fructose 6-phosphate (R02740, EC 5.3.1.9). Catalysed by glucose-6-phosphate isomerase: T303_02195.
  2-Deoxy-D-ribose 1-phosphate <=> 2-Deoxy-D-ribose 5-phosphate (R02749, EC 5.4.2.7). Catalysed by phosphopentomutase: T303_06455.
  3-Oxoacyl-[acyl-carrier protein] <=> (3R)-3-Hydroxyacyl-[acyl-carrier protein]. (3R)-3-Hydroxyacyl-[acyl-carrier protein] + NADP+ <=> 3-Oxoacyl-[acyl-carrier protein] + NADPH + H+ (R02767, EC 1.1.1.100). Catalysed by 3-oxoacyl-[acyl-carrier protein] reductase: T303_03095.
  (3R)-3-Hydroxyacyl-[acyl-carrier protein] <=> trans-2,3-Dehydroacyl-[acyl-carrier protein]. (3R)-3-Hydroxyacyl-[acyl-carrier protein] <=> trans-2,3-Dehydroacyl-[acyl-carrier protein] + H2O (R10208, EC 4.2.1.59). Catalysed by 3-hydroxyacyl-[acyl-carrier-protein] dehydratase: T303_03110.
  UDP-N-acetylmuramoyl-L-alanine <=> UDP-N-acetylmuramoyl-L-alanyl-D-glutamate. ATP + UDP-N-acetylmuramoyl-L-alanine + D-Glutamate <=> ADP + Orthophosphate + UDP-N-acetylmuramoyl-L-alanyl-D-glutamate (R02783, EC 6.3.2.9). Catalysed by UDP-N-acetylmuramoylalanine--D-glutamate ligase: murD (T303_04865).
  UDP-N-acetylmuramoyl-L-alanyl-D-glutamate <=> UDP-N-acetylmuramoyl-L-alanyl-gamma-D-glutamyl-L-lysine. ATP + UDP-N-acetylmuramoyl-L-alanyl-D-glutamate + L-Lysine <=> ADP + Orthophosphate + UDP-N-acetylmuramoyl-L-alanyl-gamma-D-glutamyl-L-lysine (R02786, EC 6.3.2.7). Catalysed by UDP-N-acetylmuramoyl-L-alanyl-D-glutamate-L-lysine ligase: T303_02880.
  UDP-N-acetylmuramoyl-L-alanyl-gamma-D-glutamyl-L-lysine <=> UDPMurNAc(oyl-L-Ala-D-gamma-Glu-L-Lys-D-Ala-D-Ala). ATP + UDP-N-acetylmuramoyl-L-alanyl-gamma-D-glutamyl-L-lysine + D-Alanyl-D-alanine <=> ADP + Orthophosphate + UDPMurNAc(oyl-L-Ala-D-gamma-Glu-L-Lys-D-Ala-D-Ala) (R04573, EC 6.3.2.10). Catalysed by UDP-N-acetylmuramoyl-tripeptide--D-alanyl-D-alanine ligase: T303_08705.
  UDPMurNAc(oyl-L-Ala-D-gamma-Glu-L-Lys-D-Ala-D-Ala) <=> MurAc(oyl-L-Ala-D-gamma-Glu-L-Lys-D-Ala-D-Ala)-diphospho-undecaprenol. UDPMurNAc(oyl-L-Ala-D-gamma-Glu-L-Lys-D-Ala-D-Ala) + di-trans,poly-cis-Undecaprenyl phosphate <=> UMP + MurAc(oyl-L-Ala-D-gamma-Glu-L-Lys-D-Ala-D-Ala)-diphospho-undecaprenol (R05629, EC 2.7.8.13). Catalysed by phospho-N-acetylmuramoyl-pentapeptide-transferase: T303_09340.
  MurAc(oyl-L-Ala-D-gamma-Glu-L-Lys-D-Ala-D-Ala)-diphospho-undecaprenol <=> Undecaprenyl-diphospho-N-acetylmuramoyl-(N-acetylglucosamine)-L-alanyl-gamma-D-glutamyl-L-lysyl-D-alanyl-D-alanine. MurAc(oyl-L-Ala-D-gamma-Glu-L-Lys-D-Ala-D-Ala)-diphospho-undecaprenol + UDP-N-acetyl-alpha-D-glucosamine <=> Undecaprenyl-diphospho-N-acetylmuramoyl-(N-acetylglucosamine)-L-alanyl-gamma-D-glutamyl-L-lysyl-D-alanyl-D-alanine + UDP (R05662, EC 2.4.1.227). Catalysed by UDP-N-acetylglucosamine--N-acetylmuramyl-(pentapeptide) pyrophosphoryl-undecaprenol N-acetylglucosamine transferase: T303_04870.
  Undecaprenyl-diphospho-N-acetylmuramoyl-(N-acetylglucosamine)-L-alanyl-gamma-D-glutamyl-L-lysyl-D-alanyl-D-alanine <=> Undecaprenyl-diphospho-N-acetylmuramoyl-(N-acetylglucosamine)-L-alanyl-D-isoglutaminyl-L-lysyl-D-alanyl-D-alanine. ATP + Undecaprenyl-diphospho-N-acetylmuramoyl-(N-acetylglucosamine)-L-alanyl-gamma-D-glutamyl-L-lysyl-D-alanyl-D-alanine + Ammonia <=> ADP + Orthophosphate + Undecaprenyl-diphospho-N-acetylmuramoyl-(N-acetylglucosamine)-L-alanyl-D-isoglutaminyl-L-lysyl-D-alanyl-D-alanine (R05030, EC 6.3.5.13). Catalysed by lipid II isoglutaminyl synthase (glutamine-hydrolysing): T303_07215; lipid II isoglutaminyl synthase (glutamine-hydrolysing): T303_07210.
  Undecaprenyl-diphospho-N-acetylmuramoyl-(N-acetylglucosamine)-L-alanyl-gamma-D-glutamyl-L-lysyl-D-alanyl-D-alanine <=> Undecaprenyl-diphospho-N-acetylmuramoyl-(N-acetylglucosamine)-L-alanyl-gamma-D-glutamyl-L-lysyl-(L-alanyl)-D-alanyl-D-alanine. L-Alanyl-tRNA + Undecaprenyl-diphospho-N-acetylmuramoyl-(N-acetylglucosamine)-L-alanyl-gamma-D-glutamyl-L-lysyl-D-alanyl-D-alanine <=> tRNA(Ala) + Undecaprenyl-diphospho-N-acetylmuramoyl-(N-acetylglucosamine)-L-alanyl-gamma-D-glutamyl-L-lysyl-(L-alanyl)-D-alanyl-D-alanine (R08779, EC 2.3.2.10). Catalysed by serine/alanine adding enzyme: T303_06625.
  Undecaprenyl-diphospho-N-acetylmuramoyl-(N-acetylglucosamine)-L-alanyl-gamma-D-glutamyl-L-lysyl-(L-alanyl)-D-alanyl-D-alanine <=> Undecaprenyl-diphospho-N-acetylmuramoyl-(N-acetylglucosamine)-L-alanyl-gamma-D-glutamyl-L-lysyl-(L-alanyl-L-alanyl)-D-alanyl-D-alanine. L-Alanyl-tRNA + Undecaprenyl-diphospho-N-acetylmuramoyl-(N-acetylglucosamine)-L-alanyl-gamma-D-glutamyl-L-lysyl-(L-alanyl)-D-alanyl-D-alanine <=> tRNA(Ala) + Undecaprenyl-diphospho-N-acetylmuramoyl-(N-acetylglucosamine)-L-alanyl-gamma-D-glutamyl-L-lysyl-(L-alanyl-L-alanyl)-D-alanyl-D-alanine (R08780, EC 2.3.2.-). Catalysed by alanine adding enzyme: T303_04145.
  XTP <=> Xanthosine 5'-phosphate. XTP + H2O <=> Xanthosine 5'-phosphate + Diphosphate (R02720, EC 3.6.1.66). Catalysed by XTP/dITP diphosphohydrolase: T303_02485.
  Pantetheine <=> Pantetheine 4'-phosphate. ATP + Pantetheine <=> ADP + Pantetheine 4'-phosphate (R02971, EC 2.7.1.33). Catalysed by type I pantothenate kinase: T303_05230.
  3-Mercaptolactate <=> Mercaptopyruvate. 3-Mercaptolactate + NAD+ <=> Mercaptopyruvate + NADH + H+ (R03104, EC 1.1.1.27). Catalysed by L-lactate dehydrogenase: T303_04395.
  UDP-N-acetylmuramoyl-L-alanine <=> UDP-N-acetylmuramate. ATP + UDP-N-acetylmuramate + L-Alanine <=> ADP + Orthophosphate + UDP-N-acetylmuramoyl-L-alanine (R03193, EC 6.3.2.8). Catalysed by UDP-N-acetylmuramate--alanine ligase: T303_02395.
  O-Acetyl-L-homoserine <=> L-Cystathionine. O-Acetyl-L-homoserine + L-Cysteine <=> L-Cystathionine + Acetate (R03217, EC 2.5.1.48). Catalysed by cystathionine gamma-synthase: T303_02895.
  2',3'-Cyclic AMP <=> 3'-AMP. 2',3'-Cyclic AMP + H2O <=> 3'-AMP (R03537, EC 3.1.4.16). Catalysed by 2',3'-cyclic-nucleotide 2'-phosphodiesterase / 3'-nucleotidase: cpdB (T303_01970).
  3'-AMP <=> Adenosine. 3'-AMP + H2O <=> Adenosine + Orthophosphate (R01562, EC 3.1.3.6). Catalysed by 2',3'-cyclic-nucleotide 2'-phosphodiesterase / 3'-nucleotidase: cpdB.
  2',3'-Cyclic UMP <=> 3'-UMP. 2',3'-Cyclic UMP + H2O <=> 3'-UMP (R03538, EC 3.1.4.16). Catalysed by 2',3'-cyclic-nucleotide 2'-phosphodiesterase / 3'-nucleotidase: cpdB.
  3'-UMP <=> Uridine. 3'-UMP + H2O <=> Uridine + Orthophosphate (R01877, EC 3.1.3.6). Catalysed by 2',3'-cyclic-nucleotide 2'-phosphodiesterase / 3'-nucleotidase: cpdB.
  Carbamate <=> Carbamoyl phosphate. ATP + Carbamate <=> ADP + Carbamoyl phosphate (R01395, EC 6.3.5.5). Catalysed by carbamoyl-phosphate synthase large subunit: T303_03730; carbamoyl-phosphate synthase small subunit: T303_03725.
  L-Selenocysteine <=> L-Alanine + Hydrogen selenide. L-Selenocysteine + Reduced acceptor <=> Hydrogen selenide + L-Alanine + Acceptor (R03599, EC 4.4.1.16). Catalysed by cysteine desulfurase / selenocysteine lyase: T303_02085.
  Glutaminyl-tRNA <=> L-Glutamyl-tRNA(Gln). Glutaminyl-tRNA + L-Glutamate + Orthophosphate + ADP <=> L-Glutamyl-tRNA(Gln) + L-Glutamine + ATP + H2O (R03905, EC 6.3.5.7). Catalysed by aspartyl-tRNA(Asn)/glutamyl-tRNA(Gln) amidotransferase subunit A: gatA (T303_08965); aspartyl-tRNA(Asn)/glutamyl-tRNA(Gln) amidotransferase subunit B: T303_08960; aspartyl-tRNA(Asn)/glutamyl-tRNA(Gln) amidotransferase subunit C: T303_08970.
  L-Glutamyl-tRNA(Gln) <=> L-Glutamate. ATP + L-Glutamate + tRNA(Gln) <=> AMP + Diphosphate + L-Glutamyl-tRNA(Gln) (R03651, EC 6.1.1.24). Catalysed by nondiscriminating glutamyl-tRNA synthetase: T303_00030.
  2',3'-Cyclic CMP <=> 3'-CMP. 2',3'-Cyclic CMP + H2O <=> 3'-CMP (R03929, EC 3.1.4.16). Catalysed by 2',3'-cyclic-nucleotide 2'-phosphodiesterase / 3'-nucleotidase: cpdB.
  3'-CMP <=> Cytidine. 3'-CMP + H2O <=> Cytidine + Orthophosphate (R02370, EC 3.1.3.6). Catalysed by 2',3'-cyclic-nucleotide 2'-phosphodiesterase / 3'-nucleotidase: cpdB.
  L-Selenocysteine <=> L-Selenocystathionine. O-Phosphorylhomoserine + L-Selenocysteine <=> L-Selenocystathionine + Orthophosphate (R04944, EC 2.5.1.48). Catalysed by cystathionine gamma-synthase: T303_02895.
  L-Selenocystathionine <=> Selenohomocysteine. L-Selenocystathionine + H2O <=> Selenohomocysteine + Ammonia + Pyruvate (R04941, EC 4.4.1.13). Catalysed by cysteine-S-conjugate beta-lyase: T303_05425; cysteine-S-conjugate beta-lyase: T303_02900.
  Selenohomocysteine <=> L-Selenomethionine. Selenohomocysteine + 5-Methyltetrahydropteroyltri-L-glutamate <=> L-Selenomethionine + Tetrahydropteroyltri-L-glutamate (R09365, EC 2.1.1.14). Catalysed by 5-methyltetrahydropteroyltriglutamate--homocysteine methyltransferase: T303_05130.
  L-Selenomethionine <=> Selenomethionyl-tRNA(Met). ATP + L-Selenomethionine + tRNA(Met) <=> AMP + Diphosphate + Selenomethionyl-tRNA(Met) (R04773, EC 6.1.1.10). Catalysed by methionyl-tRNA synthetase: T303_03350.
  L-Selenocysteine <=> L-Selenocystathionine. O-Succinyl-L-homoserine + L-Selenocysteine <=> L-Selenocystathionine + Succinate (R04946, EC 2.5.1.48). Catalysed by cystathionine gamma-synthase: T303_02895.
  2',3'-Cyclic GMP <=> Guanosine 3'-phosphate. 2',3'-Cyclic GMP + H2O <=> Guanosine 3'-phosphate (R05135, EC 3.1.4.16). Catalysed by 2',3'-cyclic-nucleotide 2'-phosphodiesterase / 3'-nucleotidase: cpdB.
  Guanosine 3'-phosphate <=> Guanosine. Guanosine 3'-phosphate + H2O <=> Guanosine + Orthophosphate (R02148, EC 3.1.3.6). Catalysed by 2',3'-cyclic-nucleotide 2'-phosphodiesterase / 3'-nucleotidase: cpdB.
  4-Chlorocatechol <=> 5-Chloro-2-hydroxymuconic semialdehyde. 4-Chlorocatechol + Oxygen <=> 5-Chloro-2-hydroxymuconic semialdehyde (R05406, EC 1.13.11.2). Catalysed by catechol 2,3-dioxygenase: T303_07650.
  (R)-Lipoate <=> Lipoyl-AMP. ATP + (R)-Lipoate <=> Diphosphate + Lipoyl-AMP (R07770, EC 6.3.1.20). Catalysed by lipoate---protein ligase: T303_06070.
  Maltose 6'-phosphate <=> Maltose. Maltose 6'-phosphate + H2O <=> Maltose + Orthophosphate (R10486, EC 3.1.3.90). Catalysed by maltose 6'-phosphate phosphatase: T303_02190.
  (S)-2-Aminobutanoate <=> 2-Oxobutanoate. (S)-2-Aminobutanoate + 2-Oxoglutarate <=> 2-Oxobutanoate + L-Glutamate (R10991, EC 2.6.1.42). Catalysed by branched-chain amino acid aminotransferase: T303_04105.
  (R)-Lipoate <=> Enzyme N6-(lipoyl)lysine. ATP + (R)-Lipoate + [Lipoyl-carrier protein]-L-lysine <=> Protein N6-(lipoyl)lysine + AMP + Diphosphate (R11143, EC 6.3.1.20). Catalysed by lipoate---protein ligase: T303_06070.
  Acyl-[acyl-carrier protein] <=> Acyl phosphate. Acyl-[acyl-carrier protein] + Orthophosphate <=> Acyl phosphate + Acyl-carrier protein (R12240, EC 2.3.1.274). Catalysed by phosphate acyltransferase: T303_01320.
  (R)-Lipoate <=> Lipoylprotein. ATP + (R)-Lipoate + Glycine cleavage system H <=> Lipoylprotein + AMP + Diphosphate (R12433, EC 6.3.1.20). Catalysed by lipoate---protein ligase: T303_06070.
  Dihydrolipoate <=> Dihydrolipoyl-AMP. ATP + Dihydrolipoate <=> Dihydrolipoyl-AMP + Diphosphate (R12434). Catalysed by lipoate---protein ligase: T303_06070.
  Acyl-[acyl-carrier protein] + Malonyl-[acyl-carrier protein] <=> 3-Oxoacyl-[acyl-carrier protein] + CO2 + Acyl-carrier protein (R02768, EC 2.3.1.179). Catalysed by 3-oxoacyl-[acyl-carrier-protein] synthase II: T303_03100.

Other genes on the map
  T303_04240: penicillin-binding protein 2B [K00687]
  T303_03500: F-type H+-transporting ATPase subunit a [K02108]
  T303_03505: F-type H+-transporting ATPase subunit b [K02109]
  T303_03495: F-type H+-transporting ATPase subunit c [K02110]
  T303_03515: F-type H+/Na+-transporting ATPase subunit alpha [K02111; EC 7.1.2.2, 7.2.2.1]
  T303_03525: F-type H+/Na+-transporting ATPase subunit beta [K02112; EC 7.1.2.2, 7.2.2.1]
  T303_03510: F-type H+-transporting ATPase subunit delta [K02113]
  T303_03530: F-type H+-transporting ATPase subunit epsilon [K02114]
  T303_03520: F-type H+-transporting ATPase subunit gamma [K02115]
  T303_03845: glucosamine-6-phosphate deaminase [K02564; EC 3.5.99.6]
  T303_00280: penicillin-binding protein 1B [K03693]
  T303_02350: penicillin-binding protein 1A [K05366; EC 2.4.99.28, 3.4.16.4]
  T303_01650: serine-type D-Ala-D-Ala carboxypeptidase (penicillin-binding protein 5/6) [K07258; EC 3.4.16.4]
  T303_01830: zinc D-Ala-D-Ala carboxypeptidase [K07260; EC 3.4.17.14]
  T303_03420: L-glutamine---4-(methylsulfanyl)-2-oxobutanoate aminotransferase [K08969; EC 2.6.1.117]
  T303_02285: penicillin-binding protein 2A [K12555; EC 2.4.99.28, 3.4.16.4]
  T303_09345: penicillin-binding protein 2X [K12556]

The pathway described above: Metabolic pathways - Streptococcus thermophilus ASCC 1275
KEGG pathway sthe01100

Modules complete in this genome
  Valine/isoleucine biosynthesis, pyruvate => valine / 2-oxobutanoate => isoleucine (M00019)
  Serine biosynthesis, glycerate-3P => serine (M00020)
  Cysteine biosynthesis, serine => cysteine (M00021)
  Tryptophan biosynthesis, chorismate => tryptophan (M00023)
  C10-C20 isoprenoid biosynthesis, bacteria (M00364)
  Histidine biosynthesis, PRPP => histidine (M00026)
  Ornithine biosynthesis, glutamate => ornithine (M00028)
  Adenine ribonucleotide biosynthesis, IMP => ADP,ATP (M00049)
  Guanine ribonucleotide biosynthesis, IMP => GDP,GTP (M00050)
  Pyrimidine ribonucleotide biosynthesis, UMP => UDP/UTP,CDP/CTP (M00052)
  Deoxyribonucleotide biosynthesis, ADP/GDP/CDP/UDP => dATP/dGTP/dCTP/dUTP (M00053)
  C1-unit interconversion, prokaryotes (M00140)
  Citrate cycle, first carbon oxidation, oxaloacetate => 2-oxoglutarate (M00010)
  Glycolysis, core module involving three-carbon compounds (M00002)
  Glycolysis (Embden-Meyerhof pathway), glucose => pyruvate (M00001)
  Proline biosynthesis, glutamate => proline (M00015)
  Methionine biosynthesis, aspartate => homoserine => methionine (M00017)
  Threonine biosynthesis, aspartate => homoserine => threonine (M00018)
  Coenzyme A biosynthesis, pantothenate => CoA (M00120)
  UDP-Glc biosynthesis, Glc => UDP-Glc (M00549)
  Galactose degradation, Leloir pathway, galactose => alpha-D-glucose-1P (M00632)
  UDP-Gal biosynthesis, Gal => UDP-Gal (M00554)
  Isoleucine biosynthesis, threonine => 2-oxobutanoate => isoleucine (M00570)
  F-type ATPase, prokaryotes and chloroplasts (M00157)
  Phosphate acetyltransferase-acetate kinase pathway, acetyl-CoA => acetate (M00579)
  Leucine biosynthesis, 2-oxoisovalerate => 2-oxoisocaproate (M00432)
  Fatty acid biosynthesis, initiation (M00082)
  Fatty acid biosynthesis, elongation (M00083)
  Pyruvate oxidation, pyruvate => acetyl-CoA (M00307)
  Arginine biosynthesis, ornithine => arginine (M00844)
  dTDP-L-Rha biosynthesis, Glc-1P => dTDP-L-Rha (M00793)
  Pyrimidine deoxyribonucleotide biosynthesis, UDP => dTTP (M00938)
  UDP-GlcNAc biosynthesis, prokaryotes, Fru-6P => UDP-GlcNAc (M00909)
  UDP-MurNAc biosynthesis, Fru-6P => UDP-MurNAc (M00995)
  PreQ1 biosynthesis, GTP => 7-Aminomethyl-7-deazaguanine (M00988)
  UDP-Galf biosynthesis, UDP-Glc => UDP-Galf (M01004)
